Fatty acid metabolism - Limimaricola variabilis
KEGG pathway lvr01212
Organism: Limimaricola variabilis (Prokaryotes > Bacteria > Alphaproteobacteria > Limimaricola)
The steps and any description are KEGG's general ones. This genome's genes are matched to them by orthology.
Class: Pathway map

## Fatty acid biosynthesis, elongation (module M00083, complete in this genome)
1. Acetyl-[acyl-carrier protein] + Malonyl-[acyl-carrier protein] => Acetoacetyl-[acp]. Acetyl-[acyl-carrier protein] + Malonyl-[acyl-carrier protein] <=> Acetoacetyl-[acp] + CO2 + Acyl-carrier protein (R04355, EC 2.3.1.179, 2.3.1.41). Catalysed by 3-oxoacyl-[acyl-carrier-protein] synthase I: fabB (T8T21_15540); 3-oxoacyl-[acyl-carrier-protein] synthase II: fabF (T8T21_02770).
2. Acetoacetyl-[acp] => (3R)-3-Hydroxybutanoyl-[acyl-carrier protein]. (3R)-3-Hydroxybutanoyl-[acyl-carrier protein] + NADP+ <=> Acetoacetyl-[acp] + NADPH + H+ (R04533, EC 1.1.1.100). Catalysed by 3-oxoacyl-[acyl-carrier protein] reductase: T8T21_02600, fabG (T8T21_02755), T8T21_06235.
3. (3R)-3-Hydroxybutanoyl-[acyl-carrier protein] => But-2-enoyl-[acyl-carrier protein]. (3R)-3-Hydroxybutanoyl-[acyl-carrier protein] <=> But-2-enoyl-[acyl-carrier protein] + H2O (R04428, EC 4.2.1.59). Catalysed by 3-hydroxyacyl-[acyl-carrier protein] dehydratase / trans-2-decenoyl-[acyl-carrier protein] isomerase: fabA (T8T21_15545); 3-hydroxyacyl-[acyl-carrier-protein] dehydratase: fabZ (T8T21_04600).
4. But-2-enoyl-[acyl-carrier protein] => Butyryl-[acp]. Butyryl-[acp] + NAD+ <=> But-2-enoyl-[acyl-carrier protein] + NADH + H+ (R04429, EC 1.3.1.9). Catalysed by enoyl-[acyl-carrier protein] reductase I: fabI (T8T21_01315), T8T21_15535. Alternatively: Butyryl-[acp] + NADP+ <=> But-2-enoyl-[acyl-carrier protein] + NADPH + H+ (R04430, EC 1.3.1.10). Catalysed by enoyl-[acyl-carrier protein] reductase I: fabI, T8T21_15535.
5. Butyryl-[acp] + Malonyl-[acyl-carrier protein] => 3-Oxohexanoyl-[acp]. Butyryl-[acp] + Malonyl-[acyl-carrier protein] <=> 3-Oxohexanoyl-[acp] + CO2 + Acyl-carrier protein (R04952, EC 2.3.1.179, 2.3.1.41). Catalysed by 3-oxoacyl-[acyl-carrier-protein] synthase I: fabB; 3-oxoacyl-[acyl-carrier-protein] synthase II: fabF.
6. 3-Oxohexanoyl-[acp] => (3R)-3-Hydroxyhexanoyl-[acyl-carrier protein]. (3R)-3-Hydroxyhexanoyl-[acyl-carrier protein] + NADP+ <=> 3-Oxohexanoyl-[acp] + NADPH + H+ (R04953, EC 1.1.1.100). Catalysed by 3-oxoacyl-[acyl-carrier protein] reductase: T8T21_02600, fabG, T8T21_06235.
7. (3R)-3-Hydroxyhexanoyl-[acyl-carrier protein] => trans-Hex-2-enoyl-[acp]. (3R)-3-Hydroxyhexanoyl-[acyl-carrier protein] <=> trans-Hex-2-enoyl-[acp] + H2O (R04954, EC 4.2.1.59). Catalysed by 3-hydroxyacyl-[acyl-carrier protein] dehydratase / trans-2-decenoyl-[acyl-carrier protein] isomerase: fabA; 3-hydroxyacyl-[acyl-carrier-protein] dehydratase: fabZ.
8. trans-Hex-2-enoyl-[acp] => Hexanoyl-[acp]. Hexanoyl-[acp] + NAD+ <=> trans-Hex-2-enoyl-[acp] + NADH + H+ (R04955, EC 1.3.1.9). Catalysed by enoyl-[acyl-carrier protein] reductase I: fabI, T8T21_15535. Alternatively: Hexanoyl-[acp] + NADP+ <=> trans-Hex-2-enoyl-[acp] + NADPH + H+ (R04956, EC 1.3.1.10). Catalysed by enoyl-[acyl-carrier protein] reductase I: fabI, T8T21_15535.
9. Hexanoyl-[acp] + Malonyl-[acyl-carrier protein] => 3-Oxooctanoyl-[acp]. Hexanoyl-[acp] + Malonyl-[acyl-carrier protein] <=> 3-Oxooctanoyl-[acp] + CO2 + Acyl-carrier protein (R04957, EC 2.3.1.179, 2.3.1.41). Catalysed by 3-oxoacyl-[acyl-carrier-protein] synthase I: fabB; 3-oxoacyl-[acyl-carrier-protein] synthase II: fabF.
10. 3-Oxooctanoyl-[acp] => (3R)-3-Hydroxyoctanoyl-[acyl-carrier protein]. (3R)-3-Hydroxyoctanoyl-[acyl-carrier protein] + NADP+ <=> 3-Oxooctanoyl-[acp] + NADPH + H+ (R04536, EC 1.1.1.100). Catalysed by 3-oxoacyl-[acyl-carrier protein] reductase: T8T21_02600, fabG, T8T21_06235.
11. (3R)-3-Hydroxyoctanoyl-[acyl-carrier protein] => trans-Oct-2-enoyl-[acp]. (3R)-3-Hydroxyoctanoyl-[acyl-carrier protein] <=> trans-Oct-2-enoyl-[acp] + H2O (R04537, EC 4.2.1.59). Catalysed by 3-hydroxyacyl-[acyl-carrier protein] dehydratase / trans-2-decenoyl-[acyl-carrier protein] isomerase: fabA; 3-hydroxyacyl-[acyl-carrier-protein] dehydratase: fabZ.
12. trans-Oct-2-enoyl-[acp] => Octanoyl-[acp]. Octanoyl-[acp] + NAD+ <=> trans-Oct-2-enoyl-[acp] + NADH + H+ (R04958, EC 1.3.1.9). Catalysed by enoyl-[acyl-carrier protein] reductase I: fabI, T8T21_15535. Alternatively: Octanoyl-[acp] + NADP+ <=> trans-Oct-2-enoyl-[acp] + NADPH + H+ (R04959, EC 1.3.1.10). Catalysed by enoyl-[acyl-carrier protein] reductase I: fabI, T8T21_15535.
13. Octanoyl-[acp] + Malonyl-[acyl-carrier protein] => 3-Oxodecanoyl-[acp]. Octanoyl-[acp] + Malonyl-[acyl-carrier protein] <=> 3-Oxodecanoyl-[acp] + CO2 + Acyl-carrier protein (R04960, EC 2.3.1.179, 2.3.1.41). Catalysed by 3-oxoacyl-[acyl-carrier-protein] synthase I: fabB; 3-oxoacyl-[acyl-carrier-protein] synthase II: fabF.
14. 3-Oxodecanoyl-[acp] => (3R)-3-Hydroxydecanoyl-[acyl-carrier protein]. (3R)-3-Hydroxydecanoyl-[acyl-carrier protein] + NADP+ <=> 3-Oxodecanoyl-[acp] + NADPH (R04534, EC 1.1.1.100). Catalysed by 3-oxoacyl-[acyl-carrier protein] reductase: T8T21_02600, fabG, T8T21_06235.
15. (3R)-3-Hydroxydecanoyl-[acyl-carrier protein] => trans-Dec-2-enoyl-[acp]. (3R)-3-Hydroxydecanoyl-[acyl-carrier protein] <=> trans-Dec-2-enoyl-[acp] + H2O (R04535, EC 4.2.1.59). Catalysed by 3-hydroxyacyl-[acyl-carrier protein] dehydratase / trans-2-decenoyl-[acyl-carrier protein] isomerase: fabA; 3-hydroxyacyl-[acyl-carrier-protein] dehydratase: fabZ.
16. trans-Dec-2-enoyl-[acp] => Decanoyl-[acp]. Decanoyl-[acp] + NAD+ <=> trans-Dec-2-enoyl-[acp] + NADH + H+ (R04961, EC 1.3.1.9). Catalysed by enoyl-[acyl-carrier protein] reductase I: fabI, T8T21_15535. Alternatively: Decanoyl-[acp] + NADP+ <=> trans-Dec-2-enoyl-[acp] + NADPH + H+ (R04962, EC 1.3.1.10). Catalysed by enoyl-[acyl-carrier protein] reductase I: fabI, T8T21_15535.
17. Decanoyl-[acp] + Malonyl-[acyl-carrier protein] => 3-Oxododecanoyl-[acp]. Decanoyl-[acp] + Malonyl-[acyl-carrier protein] <=> 3-Oxododecanoyl-[acp] + CO2 + Acyl-carrier protein (R04963, EC 2.3.1.179, 2.3.1.41). Catalysed by 3-oxoacyl-[acyl-carrier-protein] synthase I: fabB; 3-oxoacyl-[acyl-carrier-protein] synthase II: fabF.
18. 3-Oxododecanoyl-[acp] => (3R)-3-Hydroxydodecanoyl-[acyl-carrier protein]. (3R)-3-Hydroxydodecanoyl-[acyl-carrier protein] + NADP+ <=> 3-Oxododecanoyl-[acp] + NADPH + H+ (R04964, EC 1.1.1.100). Catalysed by 3-oxoacyl-[acyl-carrier protein] reductase: T8T21_02600, fabG, T8T21_06235.
19. (3R)-3-Hydroxydodecanoyl-[acyl-carrier protein] => trans-Dodec-2-enoyl-[acp]. (3R)-3-Hydroxydodecanoyl-[acyl-carrier protein] <=> trans-Dodec-2-enoyl-[acp] + H2O (R04965, EC 4.2.1.59). Catalysed by 3-hydroxyacyl-[acyl-carrier protein] dehydratase / trans-2-decenoyl-[acyl-carrier protein] isomerase: fabA; 3-hydroxyacyl-[acyl-carrier-protein] dehydratase: fabZ.
20. trans-Dodec-2-enoyl-[acp] => Dodecanoyl-[acyl-carrier protein]. Dodecanoyl-[acyl-carrier protein] + NAD+ <=> trans-Dodec-2-enoyl-[acp] + NADH + H+ (R04724, EC 1.3.1.9). Catalysed by enoyl-[acyl-carrier protein] reductase I: fabI, T8T21_15535. Alternatively: Dodecanoyl-[acyl-carrier protein] + NADP+ <=> trans-Dodec-2-enoyl-[acp] + NADPH + H+ (R04725, EC 1.3.1.10). Catalysed by enoyl-[acyl-carrier protein] reductase I: fabI, T8T21_15535.
21. Dodecanoyl-[acyl-carrier protein] + Malonyl-[acyl-carrier protein] => 3-Oxotetradecanoyl-[acp]. Dodecanoyl-[acyl-carrier protein] + Malonyl-[acyl-carrier protein] <=> 3-Oxotetradecanoyl-[acp] + CO2 + Acyl-carrier protein (R04726, EC 2.3.1.179, 2.3.1.41). Catalysed by 3-oxoacyl-[acyl-carrier-protein] synthase I: fabB; 3-oxoacyl-[acyl-carrier-protein] synthase II: fabF.
22. 3-Oxotetradecanoyl-[acp] => (3R)-3-Hydroxytetradecanoyl-[acyl-carrier protein]. (3R)-3-Hydroxytetradecanoyl-[acyl-carrier protein] + NADP+ <=> 3-Oxotetradecanoyl-[acp] + NADPH + H+ (R04566, EC 1.1.1.100). Catalysed by 3-oxoacyl-[acyl-carrier protein] reductase: T8T21_02600, fabG, T8T21_06235.
23. (3R)-3-Hydroxytetradecanoyl-[acyl-carrier protein] => trans-Tetradec-2-enoyl-[acp]. (3R)-3-Hydroxytetradecanoyl-[acyl-carrier protein] <=> trans-Tetradec-2-enoyl-[acp] + H2O (R04568, EC 4.2.1.59). Catalysed by 3-hydroxyacyl-[acyl-carrier protein] dehydratase / trans-2-decenoyl-[acyl-carrier protein] isomerase: fabA; 3-hydroxyacyl-[acyl-carrier-protein] dehydratase: fabZ.
24. trans-Tetradec-2-enoyl-[acp] => Tetradecanoyl-[acp]. Tetradecanoyl-[acp] + NAD+ <=> trans-Tetradec-2-enoyl-[acp] + NADH + H+ (R04966, EC 1.3.1.9). Catalysed by enoyl-[acyl-carrier protein] reductase I: fabI, T8T21_15535. Alternatively: Tetradecanoyl-[acp] + NADP+ <=> trans-Tetradec-2-enoyl-[acp] + NADPH + H+ (R04967, EC 1.3.1.10). Catalysed by enoyl-[acyl-carrier protein] reductase I: fabI, T8T21_15535.
25. Tetradecanoyl-[acp] + Malonyl-[acyl-carrier protein] => 3-Oxohexadecanoyl-[acp]. Tetradecanoyl-[acp] + Malonyl-[acyl-carrier protein] <=> 3-Oxohexadecanoyl-[acp] + CO2 + Acyl-carrier protein (R04968, EC 2.3.1.179, 2.3.1.41). Catalysed by 3-oxoacyl-[acyl-carrier-protein] synthase I: fabB; 3-oxoacyl-[acyl-carrier-protein] synthase II: fabF.
26. 3-Oxohexadecanoyl-[acp] => (3R)-3-Hydroxypalmitoyl-[acyl-carrier protein]. (3R)-3-Hydroxypalmitoyl-[acyl-carrier protein] + NADP+ <=> 3-Oxohexadecanoyl-[acp] + NADPH + H+ (R04543, EC 1.1.1.100). Catalysed by 3-oxoacyl-[acyl-carrier protein] reductase: T8T21_02600, fabG, T8T21_06235.
27. (3R)-3-Hydroxypalmitoyl-[acyl-carrier protein] => trans-Hexadec-2-enoyl-[acp]. (3R)-3-Hydroxypalmitoyl-[acyl-carrier protein] <=> trans-Hexadec-2-enoyl-[acp] + H2O (R04544, EC 4.2.1.59). Catalysed by 3-hydroxyacyl-[acyl-carrier protein] dehydratase / trans-2-decenoyl-[acyl-carrier protein] isomerase: fabA; 3-hydroxyacyl-[acyl-carrier-protein] dehydratase: fabZ.
28. trans-Hexadec-2-enoyl-[acp] => Hexadecanoyl-[acp]. Hexadecanoyl-[acp] + NAD+ <=> trans-Hexadec-2-enoyl-[acp] + NADH + H+ (R04969, EC 1.3.1.9). Catalysed by enoyl-[acyl-carrier protein] reductase I: fabI, T8T21_15535. Alternatively: Hexadecanoyl-[acp] + NADP+ <=> trans-Hexadec-2-enoyl-[acp] + NADPH + H+ (R04970, EC 1.3.1.10). Catalysed by enoyl-[acyl-carrier protein] reductase I: fabI, T8T21_15535.

## beta-Oxidation (module M00087, complete in this genome)
1. Palmitoyl-CoA => trans-Hexadec-2-enoyl-CoA. Palmitoyl-CoA + FAD <=> trans-Hexadec-2-enoyl-CoA + FADH2 (R01279, EC 1.3.8.7). Catalysed by acyl-CoA dehydrogenase: T8T21_01595, T8T21_02565, T8T21_17995.
2. trans-Hexadec-2-enoyl-CoA <=> (S)-3-Hydroxyhexadecanoyl-CoA. (S)-3-Hydroxyhexadecanoyl-CoA <=> trans-Hexadec-2-enoyl-CoA + H2O (R04738, EC 4.2.1.17). Catalysed by 3-hydroxyacyl-CoA dehydrogenase / enoyl-CoA hydratase / 3-hydroxybutyryl-CoA epimerase: T8T21_00090.
3. (S)-3-Hydroxyhexadecanoyl-CoA <=> 3-Oxopalmitoyl-CoA. (S)-3-Hydroxyhexadecanoyl-CoA + NAD+ <=> 3-Oxopalmitoyl-CoA + NADH + H+ (R04737, EC 1.1.1.35). Catalysed by 3-hydroxyacyl-CoA dehydrogenase / enoyl-CoA hydratase / 3-hydroxybutyryl-CoA epimerase: T8T21_00090; 3-hydroxyacyl-CoA dehydrogenase: T8T21_01720, T8T21_05845.
4. 3-Oxopalmitoyl-CoA <=> Tetradecanoyl-CoA + Acetyl-CoA. Reaction R03991. No gene is listed for this step.
5. Tetradecanoyl-CoA => trans-Tetradec-2-enoyl-CoA. Tetradecanoyl-CoA + FAD <=> trans-Tetradec-2-enoyl-CoA + FADH2 (R03990, EC 1.3.8.7). Catalysed by acyl-CoA dehydrogenase: T8T21_01595, T8T21_02565, T8T21_17995.
6. trans-Tetradec-2-enoyl-CoA <=> (S)-3-Hydroxytetradecanoyl-CoA. (S)-3-Hydroxytetradecanoyl-CoA <=> trans-Tetradec-2-enoyl-CoA + H2O (R04740, EC 4.2.1.17). Catalysed by 3-hydroxyacyl-CoA dehydrogenase / enoyl-CoA hydratase / 3-hydroxybutyryl-CoA epimerase: T8T21_00090.
7. (S)-3-Hydroxytetradecanoyl-CoA <=> 3-Oxotetradecanoyl-CoA. (S)-3-Hydroxytetradecanoyl-CoA + NAD+ <=> 3-Oxotetradecanoyl-CoA + NADH (R04739, EC 1.1.1.35). Catalysed by 3-hydroxyacyl-CoA dehydrogenase / enoyl-CoA hydratase / 3-hydroxybutyryl-CoA epimerase: T8T21_00090; 3-hydroxyacyl-CoA dehydrogenase: T8T21_01720, T8T21_05845.
8. 3-Oxotetradecanoyl-CoA <=> Lauroyl-CoA + Acetyl-CoA. Reaction R03858. No gene is listed for this step.
9. Lauroyl-CoA => 2-trans-Dodecenoyl-CoA. Lauroyl-CoA + FAD <=> 2-trans-Dodecenoyl-CoA + FADH2 (R03857, EC 1.3.8.7). Catalysed by acyl-CoA dehydrogenase: T8T21_01595, T8T21_02565, T8T21_17995.
10. 2-trans-Dodecenoyl-CoA <=> (S)-3-Hydroxydodecanoyl-CoA. (S)-3-Hydroxydodecanoyl-CoA <=> 2-trans-Dodecenoyl-CoA + H2O (R04170, EC 4.2.1.17). Catalysed by 3-hydroxyacyl-CoA dehydrogenase / enoyl-CoA hydratase / 3-hydroxybutyryl-CoA epimerase: T8T21_00090.
11. (S)-3-Hydroxydodecanoyl-CoA <=> 3-Oxododecanoyl-CoA. (S)-3-Hydroxydodecanoyl-CoA + NAD+ <=> 3-Oxododecanoyl-CoA + NADH + H+ (R04741, EC 1.1.1.35). Catalysed by 3-hydroxyacyl-CoA dehydrogenase / enoyl-CoA hydratase / 3-hydroxybutyryl-CoA epimerase: T8T21_00090; 3-hydroxyacyl-CoA dehydrogenase: T8T21_01720, T8T21_05845.
12. 3-Oxododecanoyl-CoA <=> Decanoyl-CoA + Acetyl-CoA. Reaction R04742. No gene is listed for this step.
13. Decanoyl-CoA => trans-Dec-2-enoyl-CoA. Decanoyl-CoA + FAD <=> trans-Dec-2-enoyl-CoA + FADH2 (R04754, EC 1.3.8.7). Catalysed by acyl-CoA dehydrogenase: T8T21_01595, T8T21_02565, T8T21_17995.
14. trans-Dec-2-enoyl-CoA <=> (S)-Hydroxydecanoyl-CoA. (S)-Hydroxydecanoyl-CoA <=> trans-Dec-2-enoyl-CoA + H2O (R04744, EC 4.2.1.17). Catalysed by 3-hydroxyacyl-CoA dehydrogenase / enoyl-CoA hydratase / 3-hydroxybutyryl-CoA epimerase: T8T21_00090.
15. (S)-Hydroxydecanoyl-CoA <=> 3-Oxodecanoyl-CoA. (S)-Hydroxydecanoyl-CoA + NAD+ <=> 3-Oxodecanoyl-CoA + NADH + H+ (R04743, EC 1.1.1.35). Catalysed by 3-hydroxyacyl-CoA dehydrogenase: T8T21_01720, T8T21_05845.
16. 3-Oxodecanoyl-CoA <=> Octanoyl-CoA + Acetyl-CoA. Reaction R03778. No gene is listed for this step.
17. Octanoyl-CoA => trans-Oct-2-enoyl-CoA. Octanoyl-CoA + FAD <=> trans-Oct-2-enoyl-CoA + FADH2 (R03777, EC 1.3.8.7). Catalysed by acyl-CoA dehydrogenase: T8T21_01595, T8T21_02565, T8T21_17995.
18. trans-Oct-2-enoyl-CoA <=> (S)-3-Hydroxyoctanoyl-CoA. (S)-3-Hydroxyoctanoyl-CoA <=> trans-Oct-2-enoyl-CoA + H2O (R04746, EC 4.2.1.17). Catalysed by 3-hydroxyacyl-CoA dehydrogenase / enoyl-CoA hydratase / 3-hydroxybutyryl-CoA epimerase: T8T21_00090.
19. (S)-3-Hydroxyoctanoyl-CoA <=> 3-Oxooctanoyl-CoA. (S)-3-Hydroxyoctanoyl-CoA + NAD+ <=> 3-Oxooctanoyl-CoA + NADH + H+ (R04745, EC 1.1.1.35). Catalysed by 3-hydroxyacyl-CoA dehydrogenase / enoyl-CoA hydratase / 3-hydroxybutyryl-CoA epimerase: T8T21_00090; 3-hydroxyacyl-CoA dehydrogenase: T8T21_01720, T8T21_05845.
20. 3-Oxooctanoyl-CoA <=> Hexanoyl-CoA + Acetyl-CoA. Reaction R04747. No gene is listed for this step.
21. Hexanoyl-CoA => trans-Hex-2-enoyl-CoA. Hexanoyl-CoA + FAD <=> trans-Hex-2-enoyl-CoA + FADH2 (R04751, EC 1.3.8.7). Catalysed by acyl-CoA dehydrogenase: T8T21_01595, T8T21_02565, T8T21_17995.
22. trans-Hex-2-enoyl-CoA <=> (S)-Hydroxyhexanoyl-CoA. (S)-Hydroxyhexanoyl-CoA <=> trans-Hex-2-enoyl-CoA + H2O (R04749, EC 4.2.1.17). Catalysed by 3-hydroxyacyl-CoA dehydrogenase / enoyl-CoA hydratase / 3-hydroxybutyryl-CoA epimerase: T8T21_00090.
23. (S)-Hydroxyhexanoyl-CoA <=> 3-Oxohexanoyl-CoA. (S)-Hydroxyhexanoyl-CoA + NAD+ <=> 3-Oxohexanoyl-CoA + NADH + H+ (R04748, EC 1.1.1.35). Catalysed by 3-hydroxyacyl-CoA dehydrogenase / enoyl-CoA hydratase / 3-hydroxybutyryl-CoA epimerase: T8T21_00090; 3-hydroxyacyl-CoA dehydrogenase: T8T21_01720, T8T21_05845.
24. 3-Oxohexanoyl-CoA <=> Butanoyl-CoA + Acetyl-CoA. Acetyl-CoA + Butanoyl-CoA <=> CoA + 3-Oxohexanoyl-CoA (R01177, EC 2.3.1.9). Catalysed by acetyl-CoA C-acetyltransferase: T8T21_00100, T8T21_01725, T8T21_12950, T8T21_19315.
25. Butanoyl-CoA <=> Crotonoyl-CoA. Butanoyl-CoA + FAD <=> FADH2 + Crotonoyl-CoA (R01175, EC 1.3.8.7). Catalysed by acyl-CoA dehydrogenase: T8T21_01595, T8T21_02565, T8T21_17995.
26. Crotonoyl-CoA <=> (S)-3-Hydroxybutanoyl-CoA. (S)-3-Hydroxybutanoyl-CoA <=> Crotonoyl-CoA + H2O (R03026, EC 4.2.1.17). Catalysed by 3-hydroxyacyl-CoA dehydrogenase / enoyl-CoA hydratase / 3-hydroxybutyryl-CoA epimerase: T8T21_00090.
27. (S)-3-Hydroxybutanoyl-CoA <=> Acetoacetyl-CoA. (S)-3-Hydroxybutanoyl-CoA + NAD+ <=> Acetoacetyl-CoA + NADH + H+ (R01975, EC 1.1.1.35). Catalysed by 3-hydroxyacyl-CoA dehydrogenase / enoyl-CoA hydratase / 3-hydroxybutyryl-CoA epimerase: T8T21_00090; 3-hydroxyacyl-CoA dehydrogenase: T8T21_01720, T8T21_05845.
28. Acetoacetyl-CoA <=> Acetyl-CoA. 2 Acetyl-CoA <=> CoA + Acetoacetyl-CoA (R00238, EC 2.3.1.9). Catalysed by acetyl-CoA C-acetyltransferase: T8T21_00100, T8T21_01725, T8T21_12950, T8T21_19315.

## Fatty acid biosynthesis, initiation (module M00082, complete in this genome)
1. Acetyl-CoA => Malonyl-CoA. ATP + Acetyl-CoA + HCO3- <=> ADP + Orthophosphate + Malonyl-CoA (R00742, EC 6.4.1.2). Catalysed by acetyl-CoA carboxylase, biotin carboxylase subunit: accC (T8T21_05920); acetyl-CoA carboxylase carboxyl transferase subunit alpha: T8T21_13035; acetyl-CoA carboxylase carboxyl transferase subunit beta: accD (T8T21_10395); acetyl-CoA carboxylase biotin carboxyl carrier protein: accB (T8T21_05915).
2. Malonyl-CoA => Malonyl-[acyl-carrier protein]. Malonyl-CoA + Acyl-carrier protein <=> CoA + Malonyl-[acyl-carrier protein] (R01626, EC 2.3.1.39). Catalysed by [acyl-carrier-protein] S-malonyltransferase: fabD (T8T21_02750).
3. From the substrate of step 1: Acetyl-CoA => Acetyl-[acyl-carrier protein]. Reaction R01624. No gene is listed for this step.
4. Acetyl-[acyl-carrier protein] + Malonyl-[acyl-carrier protein] => Acetoacetyl-[acp]. Reaction R04355 (fabB, fabF), as in step 1 of module M00083.
  Alternative to steps 3-4: Acetyl-CoA + Malonyl-[acyl-carrier protein] => Acetoacetyl-[acp]. Acetyl-CoA + Malonyl-[acyl-carrier protein] <=> Acetoacetyl-[acp] + CoA + CO2 (R10707, EC 2.3.1.180). Catalysed by 3-oxoacyl-[acyl-carrier-protein] synthase III: T8T21_03125.

## Further reactions
  Hexadecanoic acid => Palmitoyl-CoA. ATP + Hexadecanoic acid + CoA <=> AMP + Palmitoyl-CoA + Diphosphate (R01280, EC 6.2.1.3). Catalysed by long-chain-fatty-acid---CoA ligase: T8T21_09990.
  Hexadecanoyl-[acp] => 3-Oxostearoyl-[acp]. Hexadecanoyl-[acp] + Malonyl-[acyl-carrier protein] <=> 3-Oxostearoyl-[acp] + Acyl-carrier protein + CO2 (R07762, EC 2.3.1.179, 2.3.1.41). Catalysed by 3-oxoacyl-[acyl-carrier-protein] synthase I: fabB; 3-oxoacyl-[acyl-carrier-protein] synthase II: fabF.
  3-Oxostearoyl-[acp] => (3R)-3-Hydroxyoctadecanoyl-[acyl-carrier protein]. 3-Oxostearoyl-[acp] + NADPH + H+ <=> (3R)-3-Hydroxyoctadecanoyl-[acyl-carrier protein] + NADP+ (R07763, EC 1.1.1.100). Catalysed by 3-oxoacyl-[acyl-carrier protein] reductase: T8T21_02600, fabG, T8T21_06235.
  (3R)-3-Hydroxyoctadecanoyl-[acyl-carrier protein] => (2E)-Octadecenoyl-[acp]. (3R)-3-Hydroxyoctadecanoyl-[acyl-carrier protein] <=> (2E)-Octadecenoyl-[acp] + H2O (R07764, EC 2.3.1.-, 4.2.1.-). Catalysed by 3-hydroxyacyl-[acyl-carrier-protein] dehydratase: fabZ.
  (2E)-Octadecenoyl-[acp] => Octadecanoyl-[acyl-carrier protein]. (2E)-Octadecenoyl-[acp] + NADH + H+ <=> Octadecanoyl-[acyl-carrier protein] + NAD+ (R07765, EC 1.3.1.9). Catalysed by enoyl-[acyl-carrier protein] reductase I: fabI, T8T21_15535.

## Modules complete in this genome
  beta-Oxidation, acyl-CoA synthesis (M00086)
  Fatty acid biosynthesis, initiation (M00082)
  Fatty acid biosynthesis, elongation (M00083)
  beta-Oxidation (M00087)
